Citrate cycle (TCA cycle) in an organism or community that the file does not name
Subsystem of bin35.mdl (vicru93/Community-scale-metabolic-modelling-in-AD), a genome-scale metabolic model of an organism or community that the file does not name. It holds 7 reactions and 17 genes.
The model file names no subsystems; reactions are grouped by the subsystem or pathway that their identifiers have in BiGG, VMH, KEGG or MetaCyc, so a group may be only a fragment of its pathway.

reaction | equation | compartment | EC | gene rule | PMID
rxn00250_c0: Pyruvate:carbon-dioxide ligase (ADP-forming) | ATP + Pyruvate + H2CO3 <=> ADP + Phosphate + Oxaloacetate + H+ | cytosol | 6.4.1.1 | bin35_IDBA_re-assembly_contigs.fa_assembly.RAST.CDS.1006_mRNA and bin35_IDBA_re-assembly_contigs.fa_assembly.RAST.CDS.1006 and bin35_IDBA_re-assembly_contigs.fa_assembly.RAST.CDS.1005_mRNA and bin35_IDBA_re-assembly_contigs.fa_assembly.RAST.CDS.1005 | -
rxn00248_c0: (S)-malate:NAD+ oxidoreductase | NAD + L-Malate <=> NADH + Oxaloacetate + H+ | cytosol | 1.1.1.37, 1.1.1.299 | bin35_IDBA_re-assembly_contigs.fa_assembly.RAST.CDS.203_mRNA and bin35_IDBA_re-assembly_contigs.fa_assembly.RAST.CDS.203 | -
rxn00256_c0: acetyl-CoA:oxaloacetate C-acetyltransferase (thioester-hydrolysing) | H2O + Acetyl-CoA + Oxaloacetate => CoA + H+ + Citrate | cytosol | 2.3.3.16, 4.1.3.7, 2.3.3.3, 2.3.3.1 | bin35_IDBA_re-assembly_contigs.fa_assembly.RAST.CDS.1036_mRNA and bin35_IDBA_re-assembly_contigs.fa_assembly.RAST.CDS.1036 | -
rxn00974_c0: citrate hydro-lyase (cis-aconitate-forming) | Citrate <=> H2O + cis-Aconitate | cytosol | 4.2.1.3, 4.2.1.4 | bin35_IDBA_re-assembly_contigs.fa_assembly.RAST.CDS.1037 and bin35_IDBA_re-assembly_contigs.fa_assembly.RAST.CDS.1037_mRNA | -
rxn01388_c0: isocitrate hydro-lyase (cis-aconitate-forming) | Isocitrate <=> H2O + cis-Aconitate | cytosol | 4.2.1.3 | bin35_IDBA_re-assembly_contigs.fa_assembly.RAST.CDS.1037 and bin35_IDBA_re-assembly_contigs.fa_assembly.RAST.CDS.1037_mRNA | -
rxn00799_c0: (S)-malate hydro-lyase (fumarate-forming) | L-Malate <=> H2O + Fumarate | cytosol | 4.2.1.2 | bin35_IDBA_re-assembly_contigs.fa_assembly.RAST.CDS.1737 or bin35_IDBA_re-assembly_contigs.fa_assembly.RAST.CDS.1738 | -
rxn14048_c0: 2-oxoglutarate:ferredoxin oxidoreductase (decarboxylating) | CoA + 2-Oxoglutarate + 2 Oxidizedferredoxin => CO2 + H+ + Succinyl-CoA + 2 Reducedferredoxin | cytosol | 1.2.7.3 | bin35_IDBA_re-assembly_contigs.fa_assembly.RAST.CDS.1646 and bin35_IDBA_re-assembly_contigs.fa_assembly.RAST.CDS.2899 and bin35_IDBA_re-assembly_contigs.fa_assembly.RAST.CDS.1114 and bin35_IDBA_re-assembly_contigs.fa_assembly.RAST.CDS.1115 and bin35_IDBA_re-assembly_contigs.fa_assembly.RAST.CDS.1116 | -